Pathway: 2-Oxocarboxylic acid metabolism - Enterobacter roggenkampii 35734
KEGG pathway ecls01210
Organism: Enterobacter roggenkampii 35734 (Prokaryotes > Bacteria > Enterobacteria > Enterobacter)
Genes are placed on KEGG's reference pathway by orthology. The organism may not use every step.
Only part of this genome's gene assignments is listed here.
Class: Pathway map

2-Oxocarboxylic acids, also called 2-oxo acids and alpha-keto acids, are the most elementary set of metabolites that includes pyruvate (2-oxopropanoate), 2-oxobutanoate, oxaloacetate (2-oxosuccinate) and 2-oxoglutarate. This diagram illustrates the architecture of chain extension and modification reaction modules for 2-oxocarboxylic acids. The chain extension module RM001 is a tricarboxylic pathway where acetyl-CoA derived carbon is used to extend the chain length by one. The chain modification modules RM002 (including RM032) and RM033, together with a reductive amination step (RC00006 or RC00036), generate basic and branched-chain amino acids, respectively. The modification module RM030 is used in the biosynthesis of glucosinolates, a class of plant secondary metabolites, for conversion to oxime followed by addition of thio-glucose moiety. Furthermore, the chain extension from 2-oxoadipate to 2-oxosuberate is followed by coenzyme B biosynthesis in methonogenic archaea.

Valine/isoleucine biosynthesis, pyruvate => valine / 2-oxobutanoate => isoleucine (module M00019, complete in this genome):
1. Pyruvate => (S)-2-Acetolactate. (S)-2-Acetolactate + CO2 <=> 2 Pyruvate (R00226, EC 2.2.1.6). Catalysed by acetolactate synthase I/II/III large subunit: LI67_001055, LI67_004585, LI67_006600, LI67_023625; acetolactate synthase I/III small subunit: LI67_001060, ilvH (LI67_004590); acetolactate synthase II small subunit: ilvM (LI67_023620).
2. (S)-2-Acetolactate <=> 3-Hydroxy-3-methyl-2-oxobutanoic acid (R05071, EC 1.1.1.86). Catalysed by ketol-acid reductoisomerase: LI67_023595.
3. 3-Hydroxy-3-methyl-2-oxobutanoic acid => (R)-2,3-Dihydroxy-3-methylbutanoate. (R)-2,3-Dihydroxy-3-methylbutanoate + NADP+ <=> 3-Hydroxy-3-methyl-2-oxobutanoic acid + NADPH + H+ (R04440, EC 1.1.1.86). Catalysed by ketol-acid reductoisomerase: LI67_023595.
Alternative to steps 2-3: (S)-2-Acetolactate => (R)-2,3-Dihydroxy-3-methylbutanoate. (R)-2,3-Dihydroxy-3-methylbutanoate + NADP+ <=> (S)-2-Acetolactate + NADPH + H+ (R04439, EC 1.1.1.86). Catalysed by ketol-acid reductoisomerase: LI67_023595.
4. (R)-2,3-Dihydroxy-3-methylbutanoate => 3-Methyl-2-oxobutanoic acid. (R)-2,3-Dihydroxy-3-methylbutanoate <=> 3-Methyl-2-oxobutanoic acid + H2O (R04441, EC 4.2.1.9). Catalysed by dihydroxy-acid dehydratase: LI67_023610.
5. 3-Methyl-2-oxobutanoic acid <=> L-Valine. L-Valine + 2-Oxoglutarate <=> 3-Methyl-2-oxobutanoic acid + L-Glutamate (R01214, EC 2.6.1.42). Catalysed by branched-chain amino acid aminotransferase: LI67_023615.
6. New starting compound: 2-Oxobutanoate => (S)-2-Aceto-2-hydroxybutanoate. Pyruvate + 2-Oxobutanoate <=> (S)-2-Aceto-2-hydroxybutanoate + CO2 (R08648, EC 2.2.1.6). Catalysed by acetolactate synthase I/II/III large subunit: LI67_001055, LI67_004585, LI67_006600, LI67_023625; acetolactate synthase I/III small subunit: LI67_001060, ilvH; acetolactate synthase II small subunit: ilvM.
7. (S)-2-Aceto-2-hydroxybutanoate <=> (R)-3-Hydroxy-3-methyl-2-oxopentanoate (R05069, EC 1.1.1.86). Catalysed by ketol-acid reductoisomerase: LI67_023595.
8. (R)-3-Hydroxy-3-methyl-2-oxopentanoate => (R)-2,3-Dihydroxy-3-methylpentanoate. (R)-2,3-Dihydroxy-3-methylpentanoate + NADP+ <=> (R)-3-Hydroxy-3-methyl-2-oxopentanoate + NADPH + H+ (R05068, EC 1.1.1.86). Catalysed by ketol-acid reductoisomerase: LI67_023595.
9. (R)-2,3-Dihydroxy-3-methylpentanoate => (S)-3-Methyl-2-oxopentanoic acid. (R)-2,3-Dihydroxy-3-methylpentanoate <=> (S)-3-Methyl-2-oxopentanoic acid + H2O (R05070, EC 4.2.1.9). Catalysed by dihydroxy-acid dehydratase: LI67_023610.
10. (S)-3-Methyl-2-oxopentanoic acid <=> L-Isoleucine. L-Isoleucine + 2-Oxoglutarate <=> (S)-3-Methyl-2-oxopentanoic acid + L-Glutamate (R02199, EC 2.6.1.42). Catalysed by branched-chain amino acid aminotransferase: LI67_023615.

Citrate cycle, first carbon oxidation, oxaloacetate => 2-oxoglutarate (module M00010, complete in this genome):
1. Oxaloacetate + Acetyl-CoA => Citrate. Citrate + CoA <=> Acetyl-CoA + H2O + Oxaloacetate (R00351, EC 2.3.3.1). Catalysed by citrate synthase: gltA (LI67_007275).
2. Citrate => Isocitrate. Citrate <=> cis-Aconitate + H2O (R01325, EC 4.2.1.3). Catalysed by aconitate hydratase: LI67_013390; aconitate hydratase 2 / 2-methylisocitrate dehydratase: LI67_004795, LI67_014050. Then: Isocitrate <=> cis-Aconitate + H2O (R01900, EC 4.2.1.3). Catalysed by aconitate hydratase: LI67_013390; aconitate hydratase 2 / 2-methylisocitrate dehydratase: LI67_004795, LI67_014050. Alternatively: Citrate <=> Isocitrate (R01324, EC 4.2.1.3). Catalysed by aconitate hydratase: LI67_013390; aconitate hydratase 2 / 2-methylisocitrate dehydratase: LI67_004795, LI67_014050.
3. Isocitrate => 2-Oxoglutarate. Isocitrate + NADP+ <=> Oxalosuccinate + NADPH + H+ (R01899, EC 1.1.1.42). Catalysed by isocitrate dehydrogenase: LI67_009865. Then: Oxalosuccinate <=> 2-Oxoglutarate + CO2 (R00268, EC 1.1.1.42). Catalysed by isocitrate dehydrogenase: LI67_009865. Alternatively: Isocitrate + NADP+ <=> 2-Oxoglutarate + CO2 + NADPH + H+ (R00267, EC 1.1.1.42). Catalysed by isocitrate dehydrogenase: LI67_009865.

Ornithine biosynthesis, glutamate => ornithine (module M00028, complete in this genome):
1. L-Glutamate => N-Acetyl-L-glutamate. Acetyl-CoA + L-Glutamate <=> CoA + N-Acetyl-L-glutamate (R00259, EC 2.3.1.1). Catalysed by amino-acid N-acetyltransferase: LI67_019260.
2. N-Acetyl-L-glutamate => N-Acetyl-L-glutamate 5-phosphate. ATP + N-Acetyl-L-glutamate <=> ADP + N-Acetyl-L-glutamate 5-phosphate (R02649, EC 2.7.2.8). Catalysed by acetylglutamate kinase: LI67_023720.
3. N-Acetyl-L-glutamate 5-phosphate => N-Acetyl-L-glutamate 5-semialdehyde. N-Acetyl-L-glutamate 5-semialdehyde + Orthophosphate + NADP+ <=> N-Acetyl-L-glutamate 5-phosphate + NADPH + H+ (R03443, EC 1.2.1.38). Catalysed by N-acetyl-gamma-glutamyl-phosphate reductase: LI67_023725.
4. N-Acetyl-L-glutamate 5-semialdehyde => N-Acetylornithine. N-Acetylornithine + 2-Oxoglutarate <=> N-Acetyl-L-glutamate 5-semialdehyde + L-Glutamate (R02283, EC 2.6.1.11). Catalysed by acetylornithine/N-succinyldiaminopimelate aminotransferase: argD (LI67_022395).
5. N-Acetylornithine => L-Ornithine. N-Acetylornithine + H2O <=> Acetate + L-Ornithine (R00669, EC 3.5.1.16). Catalysed by acetylornithine deacetylase: LI67_023730.

Leucine biosynthesis, 2-oxoisovalerate => 2-oxoisocaproate (module M00432, complete in this genome):
1. 3-Methyl-2-oxobutanoic acid + Acetyl-CoA => alpha-Isopropylmalate. alpha-Isopropylmalate + CoA <=> Acetyl-CoA + 3-Methyl-2-oxobutanoic acid + H2O (R01213, EC 2.3.3.13). Catalysed by 2-isopropylmalate synthase: LI67_004575, LI67_018665.
2. alpha-Isopropylmalate => (2R,3S)-3-Isopropylmalate. alpha-Isopropylmalate <=> 2-Isopropylmaleate + H2O (R03968, EC 4.2.1.33). Catalysed by 3-isopropylmalate/(R)-2-methylmalate dehydratase small subunit: leuD (LI67_004560). Then: (2R,3S)-3-Isopropylmalate <=> 2-Isopropylmaleate + H2O (R04001, EC 4.2.1.33). Catalysed by 3-isopropylmalate/(R)-2-methylmalate dehydratase small subunit: leuD.
3. (2R,3S)-3-Isopropylmalate => 4-Methyl-2-oxopentanoate. Reaction R04426 then R01652.

Pyruvate oxidation, pyruvate => acetyl-CoA (module M00307, complete in this genome):
1. Pyruvate + Thiamin diphosphate => 2-(alpha-Hydroxyethyl)thiamine diphosphate. Pyruvate + Thiamin diphosphate <=> 2-(alpha-Hydroxyethyl)thiamine diphosphate + CO2 (R00014, EC 1.2.4.1, 2.2.1.6). Catalysed by pyruvate dehydrogenase E1 component: aceE (LI67_004770); acetolactate synthase I/II/III large subunit: LI67_001055, LI67_004585, LI67_006600, LI67_023625; acetolactate synthase I/III small subunit: LI67_001060, ilvH; acetolactate synthase II small subunit: ilvM.
2. 2-(alpha-Hydroxyethyl)thiamine diphosphate + Enzyme N6-(lipoyl)lysine <=> [Dihydrolipoyllysine-residue acetyltransferase] S-acetyldihydrolipoyllysine + Thiamin diphosphate (R03270, EC 1.2.4.1). Catalysed by pyruvate dehydrogenase E1 component: aceE.
3. [Dihydrolipoyllysine-residue acetyltransferase] S-acetyldihydrolipoyllysine => Acetyl-CoA + Enzyme N6-(dihydrolipoyl)lysine. Acetyl-CoA + Enzyme N6-(dihydrolipoyl)lysine <=> CoA + [Dihydrolipoyllysine-residue acetyltransferase] S-acetyldihydrolipoyllysine (R02569, EC 2.3.1.12). Catalysed by pyruvate dehydrogenase E2 component (dihydrolipoyllysine-residue acetyltransferase): aceF (LI67_004775).
Alternative to steps 1-3: Pyruvate => Acetyl-CoA. Pyruvate + CoA + NAD+ <=> Acetyl-CoA + CO2 + NADH + H+ (R00209, EC 1.2.1.104). Catalysed by pyruvate dehydrogenase E1 component: aceE; dihydrolipoyl dehydrogenase: LI67_004780; pyruvate dehydrogenase E2 component (dihydrolipoyllysine-residue acetyltransferase): aceF. Alternatively: 2 Reduced ferredoxin + Acetyl-CoA + CO2 + 2 H+ <=> 2 Oxidized ferredoxin + Pyruvate + CoA (R01196, EC 1.2.7.1). Catalysed by pyruvate-ferredoxin/flavodoxin oxidoreductase: LI67_013735. Alternatively: Pyruvate + CoA + Oxidized flavodoxin <=> Acetyl-CoA + CO2 + Reduced flavodoxin (R10866, EC 1.2.8.1). Catalysed by pyruvate-ferredoxin/flavodoxin oxidoreductase: LI67_013735.
4. Enzyme N6-(dihydrolipoyl)lysine => Enzyme N6-(lipoyl)lysine. Enzyme N6-(dihydrolipoyl)lysine + NAD+ <=> Enzyme N6-(lipoyl)lysine + NADH + H+ (R07618, EC 1.8.1.4). Catalysed by dihydrolipoyl dehydrogenase: LI67_004780.

Ectoine biosynthesis, aspartate => ectoine (module M00033, partly present):
1. L-Aspartate => 4-Phospho-L-aspartate. ATP + L-Aspartate <=> ADP + 4-Phospho-L-aspartate (R00480, EC 2.7.2.4). Catalysed by aspartate kinase: LI67_002180.
2. 4-Phospho-L-aspartate => L-Aspartate 4-semialdehyde. L-Aspartate 4-semialdehyde + Orthophosphate + NADP+ <=> 4-Phospho-L-aspartate + NADPH + H+ (R02291, EC 1.2.1.11). Catalysed by aspartate-semialdehyde dehydrogenase: LI67_022665.
3. L-Aspartate 4-semialdehyde => L-2,4-Diaminobutanoate. L-Glutamate + L-Aspartate 4-semialdehyde <=> 2-Oxoglutarate + L-2,4-Diaminobutanoate (R06977, EC 2.6.1.76). Catalysed by diaminobutyrate-2-oxoglutarate transaminase: LI67_015975.
4. L-2,4-Diaminobutanoate => N(gamma)-Acetyldiaminobutyrate. Reaction R06978.
5. N(gamma)-Acetyldiaminobutyrate => Ectoine. Reaction R06979.

Further reactions:
(R)-2-Methylmalate => 2-Methylmaleate. (R)-2-Methylmalate <=> 2-Methylmaleate + H2O (R03896, EC 4.2.1.35). Catalysed by 3-isopropylmalate/(R)-2-methylmalate dehydratase small subunit: leuD.
2-Methylmaleate => D-erythro-3-Methylmalate. 2-Methylmaleate + H2O <=> D-erythro-3-Methylmalate (R03898, EC 4.2.1.35). Catalysed by 3-isopropylmalate/(R)-2-methylmalate dehydratase small subunit: leuD.
2-Oxoglutarate <=> L-Glutamate. L-Alanine + 2-Oxoglutarate <=> Pyruvate + L-Glutamate (R00258, EC 2.6.1.2). Catalysed by alanine-synthesizing transaminase: LI67_016610.
Links 2-Oxoglutarate + L-Phenylalanine and L-Glutamate + Phenylpyruvate. L-Phenylalanine + 2-Oxoglutarate <=> Phenylpyruvate + L-Glutamate (R00694, EC 2.6.1.1). Catalysed by aspartate aminotransferase: LI67_008470.
Links 2-Oxoglutarate + L-Tyrosine and L-Glutamate + 3-(4-Hydroxyphenyl)pyruvate. L-Tyrosine + 2-Oxoglutarate <=> 3-(4-Hydroxyphenyl)pyruvate + L-Glutamate (R00734, EC 2.6.1.1). Catalysed by aspartate aminotransferase: LI67_008470.
2-Oxoglutarate => Succinyl-CoA. 2-Oxoglutarate + CoA + NAD+ <=> Succinyl-CoA + CO2 + NADH + H+ (R08549, EC 1.2.1.105). Catalysed by 2-oxoglutarate dehydrogenase E1 component: LI67_007300; dihydrolipoyl dehydrogenase: LI67_004780; 2-oxoglutarate dehydrogenase E2 component (dihydrolipoamide succinyltransferase): LI67_007305.
2-Oxoadipate => Glutaryl-CoA. 2-Oxoadipate + CoA + NAD+ <=> Glutaryl-CoA + CO2 + NADH + H+ (R01933, EC 1.2.1.-). Catalysed by dihydrolipoyl dehydrogenase: LI67_004780; 2-oxoglutarate dehydrogenase E2 component (dihydrolipoamide succinyltransferase): LI67_007305.
2-Oxoadipate <=> L-2-Aminoadipate. L-2-Aminoadipate + 2-Oxoglutarate <=> 2-Oxoadipate + L-Glutamate (R01939, EC 2.6.1.39). Catalysed by 2-aminoadipate transaminase: LI67_018505.
3-Methyl-2-oxobutanoic acid => 2-Methylpropanoyl-CoA. 3-Methyl-2-oxobutanoic acid + CoA + NAD+ <=> 2-Methylpropanoyl-CoA + CO2 + NADH + H+ (R01210, EC 1.2.1.25). Catalysed by dihydrolipoyl dehydrogenase: LI67_004780.
2-Oxobutanoate <=> (S)-2-Aminobutanoate. (S)-2-Aminobutanoate + 2-Oxoglutarate <=> 2-Oxobutanoate + L-Glutamate (R10991, EC 2.6.1.42). Catalysed by branched-chain amino acid aminotransferase: LI67_023615.
(S)-3-Methyl-2-oxopentanoic acid => (S)-2-Methylbutanoyl-CoA. (S)-3-Methyl-2-oxopentanoic acid + CoA + NAD+ <=> (S)-2-Methylbutanoyl-CoA + CO2 + NADH + H+ (R03171, EC 1.2.1.25). Catalysed by dihydrolipoyl dehydrogenase: LI67_004780.
Oxaloacetate <=> L-Aspartate. L-Aspartate + 2-Oxoglutarate <=> Oxaloacetate + L-Glutamate (R00355, EC 2.6.1.1). Catalysed by aspartate aminotransferase: LI67_008470.
alpha-Isopropylmalate => (2R,3S)-3-Isopropylmalate. (2R,3S)-3-Isopropylmalate <=> alpha-Isopropylmalate (R10170, EC 4.2.1.33). Catalysed by 3-isopropylmalate/(R)-2-methylmalate dehydratase small subunit: leuD.
4-Methyl-2-oxopentanoate <=> L-Leucine. L-Leucine + 2-Oxoglutarate <=> 4-Methyl-2-oxopentanoate + L-Glutamate (R01090, EC 2.6.1.42). Catalysed by branched-chain amino acid aminotransferase: LI67_023615.
4-Methyl-2-oxopentanoate => 3-Methylbutanoyl-CoA. 4-Methyl-2-oxopentanoate + CoA + NAD+ <=> 3-Methylbutanoyl-CoA + CO2 + NADH + H+ (R01651, EC 1.2.1.25). Catalysed by dihydrolipoyl dehydrogenase: LI67_004780.
L-Alanine <=> Pyruvate. L-Alanine + Glyoxylate <=> Pyruvate + Glycine (R00369, EC 2.6.1.-). Catalysed by 2-aminoadipate transaminase: LI67_018505.
Links 2-Oxo-5-methylthiopentanoic acid and Homomethionine. 2-Oxo-5-methylthiopentanoic acid + L-Amino acid <=> Homomethionine + 2-Oxo acid (R08622, EC 2.6.1.-). Catalysed by branched-chain amino acid aminotransferase: LI67_023615.
Links 2-Oxo-6-methylthiohexanoic acid and Dihomomethionine. 2-Oxo-6-methylthiohexanoic acid + L-Amino acid <=> Dihomomethionine + 2-Oxo acid (R08626, EC 2.6.1.-). Catalysed by branched-chain amino acid aminotransferase: LI67_023615.

Modules complete in this genome:
Valine/isoleucine biosynthesis, pyruvate => valine / 2-oxobutanoate => isoleucine (M00019)
Ornithine biosynthesis, glutamate => ornithine (M00028)
Citrate cycle, first carbon oxidation, oxaloacetate => 2-oxoglutarate (M00010)
Citrate cycle, second carbon oxidation, 2-oxoglutarate => oxaloacetate (M00011)
Leucine biosynthesis, 2-oxoisovalerate => 2-oxoisocaproate (M00432)
Pyruvate oxidation, pyruvate => acetyl-CoA (M00307)

Related pathways:
Citrate cycle (TCA cycle); Arginine biosynthesis; Alanine, aspartate and glutamate metabolism; Glycine, serine and threonine metabolism; Cysteine and methionine metabolism; Valine, leucine and isoleucine biosynthesis; Lysine biosynthesis; Lysine degradation; Pyruvate metabolism; Propanoate metabolism; Methane metabolism
